One subsystem of Diaphorobacter-nitroreducens (paromita98/RECONSTRUCTION-OF-GENOME-SCALE-METABOLIC-MODEL), a genome-scale metabolic model of Diaphorobacter nitroreducens: 6 reactions and 1 gene.

1. Nicotinate-nucleotide:dimethylbenzimidazole phospho-D-ribosyltransferase, EC 2.4.2.21
   Nicotinate ribonucleotide + Dimethylbenzimidazole <-> H+ + Niacin + alpha-Ribazole 5'-phosphate  (cytosol)
   Genes: NZ_CP016278_1_244874_245872
   KEGG R04148; MetaNetX MNXR101979

2. alpha-ribazole 5-phosphate phosphatase, EC 3.1.3.73
   H2O + alpha-Ribazole 5'-phosphate -> Phosphate + alpha-Ribazole  (cytosol)
   KEGG R04594; MetaNetX MNXR104116

3. Adenosylcobalamin 5'-phosphate synthase, EC 2.7.8.26
   alpha-Ribazole + Adenosylcobinamide-GDP <-> H+ + GMP + Calomide  (cytosol)
   KEGG R05223; MetaNetX MNXR95469

4. Nicotinate-nucleotide 5-hydroxybenzimidazole phosphoribosyltransferase, EC 2.4.2.21
   Nicotinate ribonucleotide + 5-hydroxybenzimidazole -> H+ + Niacin + N1-(5-Phospho-alpha-D-ribosyl)-5-hydroxybenzimidazole  (cytosol)
   Genes: NZ_CP016278_1_244874_245872

5. adenosylcobinamide-GDP ribazoletransferase, EC 2.7.8.26
   Adenosylcobinamide-GDP + N1-(5-Phospho-alpha-D-ribosyl)-5-hydroxybenzimidazole -> H+ + GMP + Coalpha-[alpha-(5-hydroxybenzimidazolyl)]-Cobeta-adenosylcobamide 5'-phosphate  (cytosol)

6. adenosylcobalamin/?-ribazole phosphatase, EC 3.1.3.73
   H2O + Coalpha-[alpha-(5-hydroxybenzimidazolyl)]-Cobeta-adenosylcobamide 5'-phosphate -> Phosphate + Coalpha-[alpha-(5-hydroxybenzimidazolyl)]-Cobeta-adenosylcobamide  (cytosol)

Subsystem: 5-hydroxybenzimidazolyl adenosylcobamide biosynthesis from adenosylcobinamide-GDP